Path2Models BMID000000141569: Ubiquinone and other terpenoid-quinone biosynthesis
Organism: Fervidobacterium pennivorans (strain DSM 9078 / Ven5)
1 reaction and 3 genes.
The model assigns no subsystems; reactions are grouped by the KEGG pathway of their KEGG reaction, so a group may be only a fragment of its pathway. Arrows are two-way because the pipeline did not curate directions.

1. L-tyrosine:2-oxoglutarate aminotransferase, EC 2.6.1.1, 2.6.1.5, 2.6.1.57, 2.6.1.9
   2-oxoglutarate + L-tyrosine zwitterion <-> 3-(4-hydroxyphenyl)pyruvate + L-glutamate  (intracellular)
   Genes: Ferpe_1083 or Ferpe_1560 or Ferpe_1706
   KEGG R00734

Genes: Ferpe_1083, Ferpe_1560, Ferpe_1706